35814.53 (emmamglass/ProbioticsAndWomensHealth): Carotenoid biosynthesis
Organism: Bordetella holmesii
3 reactions and 2 genes.
The model file names no subsystems; reactions are grouped by the subsystem or pathway that their identifiers have in BiGG, VMH, KEGG or MetaCyc, so a group may be only a fragment of its pathway.
Gene identifiers with a prefix, such as azo:azo1883, appear to be sequence matches in KEGG and can belong to other species.

1. Prephytoene-Diphosphate Synthase (rxn27520_c), EC 2.5.1.32, 2.5.1.99
   2 Geranylgeranyl diphosphate → PPi + H+ + Prephytoene diphosphate  (cytosol)
   Genes: azo:azo1883 or bho:D560_2908

2. Prephytoene-Diphosphate Synthase (rxn28890_c), EC 2.5.1.32
   Prephytoene diphosphate ⇌ 15-cis-Phytoene + PPi + H+  (cytosol)
   Genes: azo:azo1883 or bho:D560_2908

3. PSase (rxn28382_c), EC 2.5.1.32
   Prephytoene diphosphate ⇌ Phytoene + PPi + H+  (cytosol)
   Genes: azo:azo1883 or bho:D560_2908

Genes: azo:azo1883, bho:D560_2908